AGORA2 Streptococcus agalactiae GB00914: Fructose and mannose metabolism
Organism: Streptococcus agalactiae GB00914
17 reactions and 28 genes.

- ATP + Erythritol <-> ADP + D-Erythritol 4-phosphate in the cytosol. ATP:erythritol 4-phosphotransferase, encoded by glpK [WP_000093527.1] or SAG0357_RS113840.
- beta-D-fructofuranose 2,6-bisphosphate(4-) + Water -> D-Fructose 6-phosphate + hydrogenphosphate in the cytosol. Fructose-2, 6-Bisphosphate 2-Phosphatase (EC 3.1.3.46), encoded by SAG0357_RS110885.
- ADP + D-Fructose 6-phosphate <-> AMP + D-Fructose 1,6-bisphosphate + proton in the cytosol. ADP:D-fructose-6-phosphate 1-phosphotransferase, encoded by WP_000065857.1 or SAG0357_RS112650.
- D-Fructose 6-phosphate + ITP(3-) <-> D-Fructose 1,6-bisphosphate + proton + IDP(3-) in the cytosol. ITP:D-fructose-6-phosphate 1-phosphotransferase, encoded by SAG0357_RS114420.
- D-Fructose 6-phosphate + hydrogenphosphate -> Acetyl phosphate + D-Erythrose 4-phosphate + Water in the cytosol. D-Fructose-6-phosphate D-erythrose-4-phosphate-lyase (EC 4.1.2.22), encoded by SAG0357_RS114555.
- D-Mannose 6-phosphate <-> D-Fructose 6-phosphate in the cytosol. Mannose-6-Phosphate Isomerase (EC 5.3.1.8), encoded by WP_001294263.1 or SAG0357_RS119115 or SAG0357_RS119285.
- D-Fructose 6-phosphate + UTP -> D-Fructose 1,6-bisphosphate + proton + UDP in the cytosol. UTP:D-Fructose-6-Phosphate 1-Phosphotransferase, encoded by SAG0357_RS114420.
- ATP + L-fucose -> ADP + L-Fucose 1-phosphate + proton in the cytosol. Fucokinase (EC 2.7.1.52), encoded by SAG0357_RS110955 or WP_000640758.1.
- Water + mannotriose (beta-1,4) <-> D-Galactose + Melibiose in the cytosol. Alpha-galactosidase (EC 3.2.1.22), encoded by SAG0357_RS117715 or WP_001122132.1.
- L-Rhamnulose 1-phosphate <-> Dihydroxyacetone phosphate + (S)-lactaldehyde in the cytosol. Rhamnulose-1-phosphate aldolase (EC 4.1.2.19), encoded by (WP_000221976.1 or SAG0357_RS117755) or SAG0357_RS114555.
- D-Fructose 1-phosphate <-> Dihydroxyacetone phosphate + D-Glyceraldehyde in the cytosol. D-Fructose 1-Phosphate D-Glyceraldehyde-3-Phosphate-Lyase (EC 4.1.2.13), encoded by SAG0357_RS112610.
- ATP + D-Glyceraldehyde -> ADP + Glyceraldehyde 3-phosphate + proton in the cytosol. Triokinase (EC 2.7.1.28), encoded by SAG0357_RS0110370 or WP_000869908.1 or SAG0357_RS112080 or SAG0357_RS116480.
- Water + Nicotinamide adenine dinucleotide + Salicylaldehyde <-> 2 proton + Nicotinamide adenine dinucleotide - reduced + Salicylic acid, o-Hydroxybenzoic acid in the cytosol. salicylaldehyde:NAD+ oxidoreductase, encoded by WP_000542450.1 or SAG0357_RS112180.
- D-glucose <-> D-Fructose in the cytosol. xylose isomerase (EC 5.3.1.5), encoded by SAG0357_RS112505 or QOR44_RS02235 [WP_000148892.1].
- ATP + D-Fructose -> ADP + D-Fructose 6-phosphate + proton in the cytosol. Hexokinase (D-Fructose:ATP) (EC 2.7.1.1, 2.7.1.4), encoded by WP_000164273.1 or SAG0357_RS119290.
- ATP + D-Fructose -> ADP + D-Fructose 1-phosphate + proton in the cytosol. Ketohexokinase (EC 2.7.1.3), encoded by SAG0357_RS115775.
- D-Tagatose 6-phosphate + UTP <-> proton + D-Tagatose 1,6-biphosphate + UDP in the cytosol. UTP:D-Tagatose 6-phosphate 1-phosphotransferase, encoded by SAG0357_RS114420.

Genes: WP_000065857.1, SAG0357_RS112650, glpK, SAG0357_RS113840, SAG0357_RS114555, SAG0357_RS112610, SAG0357_RS110885, SAG0357_RS110955, WP_000640758.1, WP_000164273.1, SAG0357_RS119290, SAG0357_RS114420, SAG0357_RS115775, WP_001294263.1, SAG0357_RS119115, SAG0357_RS119285, SAG0357_RS117715, WP_001122132.1, WP_000221976.1, SAG0357_RS117755, WP_000542450.1, SAG0357_RS112180, SAG0357_RS0110370, WP_000869908.1, SAG0357_RS112080, SAG0357_RS116480, SAG0357_RS112505, QOR44_RS02235